EMBL GEMs Corynebacterium tuscaniense DNF00037: Alanine and Aspartate Metabolism
Organism: Corynebacterium tuscaniense DNF00037
7 reactions and 8 genes.
The model file names no subsystems; reactions are grouped by the subsystem or pathway that their identifiers have in BiGG, VMH, KEGG or MetaCyc, so a group may be only a fragment of its pathway.

reaction | equation | compartment | EC | gene rule | PMID
Alanine racemase | L-Alanine <-> D-Alanine | cytosol | 5.1.1.1 | WP_034664288.1 | -
L-alanine transaminase | 2-Oxoglutarate + L-Alanine <-> L-Glutamate + Pyruvate | cytosol | 2.6.1.2 | WP_052092564.1 | -
Aspartate transaminase | 2-Oxoglutarate + L-Aspartate <-> L-Glutamate + Oxaloacetate | cytosol | 2.6.1.1 | WP_034662520.1 or WP_034663294.1 or WP_052092564.1 | -
E L-alanine-alpha-keto acid aminotransferase | L-Alanine + Oxaloacetate <-> L-Aspartate + Pyruvate | cytosol | 2.6.1.12 | WP_034665453.1 | -
Asparagine synthase (glutamine-hydrolysing) | L-Aspartate + ATP + L-Glutamine + H2O -> AMP + L-Asparagine + L-Glutamate + H+ + Diphosphate | cytosol | 6.3.5.4 | WP_034661929.1 | -
L-asparaginase | L-Asparagine + H2O -> L-Aspartate + Ammonium | cytosol | 3.5.1.38 | WP_034661815.1 | -
L-aspartase | L-Aspartate -> Fumarate + Ammonium | cytosol | 4.3.1.1 | WP_034663321.1 | -